AGORA2 Streptococcus pneumoniae GA47751, a genome-scale metabolic model of Streptococcus pneumoniae GA47751: subsystems with one or two reactions

Benzoate degradation
- 2-Hydroxymuconate <=> 4-Oxalocrotonate in the cytosol. 4-oxalocrotonate tautomerase (EC 5.3.2.6), encoded by SPAR104_RS08380.

Fatty acid oxidation
- acyl carrier protein + Acetyl-CoA <=> Acetyl-ACP + Coenzyme A in the cytosol. Acetyl Coenzyme A Acp Transacylase (EC 2.3.1.38), encoded by SPAR104_RS04990 and SPAR104_RS04965.
- acyl carrier protein + Malonyl-CoA <=> Coenzyme A + Malonyl-[acyl-carrier protein] in the cytosol. Malonyl Coenzyme A-Acp Transacylase (EC 2.3.1.85), encoded by SPAR104_RS04980.

Ascorbate and aldarate metabolism
- L-ascorbate-6-phosphate + Water => 3-keto-L-gulonate-6-phosphate + proton in the cytosol. L-ascorbate 6-phosphate lactonase (EC 3.1.1.-), encoded by SPAR104_RS13280.

Biotin metabolism
- Holocarboxylase (biotin covalent bound to Lys residue of apoC) + ATP + Bicarbonate => ADP + Carboxybiotin-carboxyl-carrier protein + proton + hydrogenphosphate in the cytosol. biotin-carboxyl-carrier-protein:carbon-dioxide ligase (ADP-forming), encoded by SPAR104_RS05005 and unknown gene and SPAR104_RS04995 and SPAR104_RS12470.

Citric acid cycle
- Fumarate + Menaquinol 8 => Menaquinone 8 + Succinate in the cytosol. fumarate reductase (EC 1.3.99.1), no gene assigned.
- 2-Demethylmenaquinol 8 + Fumarate => 2-Demethylmenaquinone 8 + Succinate in the cytosol. fumarate reductase (EC 1.3.99.1), no gene assigned.

Nucleotide sugar metabolism
- dTTP + D-Glucose 1-phosphate + proton => dTDP-glucose(2-) + Diphosphate in the cytosol. Glucose-1-Phosphate Thymidylyltransferase (EC 2.7.7.24), encoded by SPAR104_RS04675.
- dTDP-glucose(2-) => dTDP-4-dehydro-6-deoxy-alpha-D-glucose(2-) + Water in the cytosol. DTDPglucose 4, 6-Dehydratase (EC 4.2.1.46), encoded by SPAR104_RS04685.

Lipopolysaccharide biosynthesis
- hydrogenphosphate + Sucrose <=> D-Fructose + D-Glucose 1-phosphate in the cytosol. Glucosyltransferase IV, reversible (EC 2.4.1.-), encoded by SPAR104_RS12435.

tRNA Charging
- L-Glutamyl-tRNA(Glu) + proton + Nicotinamide adenine dinucleotide phosphate - reduced => L-Glutamate 1-semialdehyde + Nicotinamide adenine dinucleotide phosphate + tRNA (Glu) in the cytosol. glutamyl-tRNA reductase (EC 1.2.1.70), no gene assigned.
- ATP + L-glutamate + tRNA (Glu) => AMP + L-Glutamyl-tRNA(Glu) + Diphosphate in the cytosol. Glutamyl-tRNA synthetase (EC 6.1.1.17), encoded by SPAR104_RS13565.

Miscellaneous
- Carbon dioxide + Water <=> proton + Bicarbonate in the cytosol. Carboxylic Acid Dissociation (EC 4.2.1.1), encoded by SPAR104_RS07125.

Biosynthesis of siderophore group nonribosomal peptides
- Water + Isochorismate => 2,3-Dihydro-2,3-dihydroxybenzoate + Pyruvate in the cytosol. isochorismatase (EC 3.3.2.1), encoded by SPAR104_RS11755.

Glyoxylate and dicarboxylate metabolism
- 2-phosphonatoglycolate(3-) + Water => glycolate + hydrogenphosphate in the cytosol. Phosphoglycolate Phosphatase (EC 3.1.3.18), encoded by SPAR104_RS07480.

Oxidative phosphorylation
- Water + Diphosphate => proton + 2 hydrogenphosphate in the cytosol. Inorganic Diphosphatase (EC 3.6.1.1), encoded by SPAR104_RS10700.

Lipoate metabolism
- ATP + Lipoate <=> lipoyl-AMP(1-) + Diphosphate in the cytosol. RE1944 (EC 2.3.1.65), encoded by SPAR104_RS09045.

ROS detoxification
- 2 proton + 2 superoxide => Hydrogen peroxide + O2 in the cytosol. Superoxide Dismutase (EC 1.15.1.1), encoded by SPAR104_RS06465.
- Hydrogen peroxide + Reduced thioredoxin => 2 Water + Oxidized thioredoxin in the cytosol. hydrogen peroxide reductase (thioredoxin) (EC 1.11.1.7), encoded by SPAR104_RS11815.

Others
- Water + Peptide-L-methionine + Oxidized thioredoxin <=> Peptide-L-methionine (R)-S-oxide + Reduced thioredoxin in the cytosol. Peptide-methionine thioredoxin-disulfide S-oxidoreductase, encoded by SPAR104_RS09930 or SPAR104_RS05975.

Sulfur metabolism
- proton + Nicotinamide adenine dinucleotide phosphate - reduced + Oxidized thioredoxin <=> Nicotinamide adenine dinucleotide phosphate + Reduced thioredoxin in the cytosol. Thioredoxin reductase (EC 1.8.1.9), encoded by SPAR104_RS10860 or SPAR104_RS10350.

Methane metabolism
- formaldehyde + D-xylulose 5-phosphate(2-) <=> glycerone + Glyceraldehyde 3-phosphate in the cytosol. D-Xylulose-5-phosphate:formaldehyde glycolaldehydetransferase, no gene assigned.

Unassigned
- ATP + D-glycerate => 3-Phospho-D-glycerate + ADP + proton in the cytosol. ATP:(R)-Glycerate 3-Phosphotransferase Ec:2.7.1.31, encoded by SPAR104_RS05550 or SPAR104_RS08970 or SPAR104_RS03500.